A KEGG organism pathway
Organism: Helicobacter pylori OK310 (Prokaryotes > Bacteria > Campylobacterota > Helicobacter)
Genes are placed on KEGG's reference pathway by orthology. The organism may not use every step.

[Reaction sequence 1]
1. 5-(2-Hydroxyethyl)-4-methylthiazole => 4-Methyl-5-(2-phosphooxyethyl)thiazole. ATP + 5-(2-Hydroxyethyl)-4-methylthiazole <=> ADP + 4-Methyl-5-(2-phosphooxyethyl)thiazole (R04448, EC 2.7.1.50). Catalysed by hydroxyethylthiazole kinase: thiM (HPOK310_0500).
2. New starting compound: 4-Amino-5-hydroxymethyl-2-methylpyrimidine => 4-Amino-2-methyl-5-(phosphooxymethyl)pyrimidine. ATP + 4-Amino-5-hydroxymethyl-2-methylpyrimidine <=> ADP + 4-Amino-2-methyl-5-(phosphooxymethyl)pyrimidine (R03471, EC 2.7.1.49). Catalysed by hydroxymethylpyrimidine/phosphomethylpyrimidine kinase: thiD (HPOK310_0501).
3. 4-Amino-2-methyl-5-(phosphooxymethyl)pyrimidine => 4-Amino-5-hydroxymethyl-2-methylpyrimidine diphosphate. ATP + 4-Amino-2-methyl-5-(phosphooxymethyl)pyrimidine <=> ADP + 4-Amino-5-hydroxymethyl-2-methylpyrimidine diphosphate (R04509, EC 2.7.4.7). Catalysed by hydroxymethylpyrimidine/phosphomethylpyrimidine kinase: thiD.
4. 4-Amino-5-hydroxymethyl-2-methylpyrimidine diphosphate + 4-Methyl-5-(2-phosphooxyethyl)thiazole => Thiamin monophosphate. 4-Amino-5-hydroxymethyl-2-methylpyrimidine diphosphate + 4-Methyl-5-(2-phosphooxyethyl)thiazole <=> Diphosphate + Thiamin monophosphate (R03223, EC 2.5.1.3). Catalysed by thiamine-phosphate pyrophosphorylase: thiE (HPOK310_0502).

[Further reactions]
4-Amino-5-hydroxymethyl-2-methylpyrimidine diphosphate + 2-(2-Carboxy-4-methylthiazol-5-yl)ethyl phosphate => Thiamin monophosphate. 4-Amino-5-hydroxymethyl-2-methylpyrimidine diphosphate + 2-(2-Carboxy-4-methylthiazol-5-yl)ethyl phosphate <=> Thiamin monophosphate + Diphosphate + CO2 (R10712, EC 2.5.1.3). Catalysed by thiamine-phosphate pyrophosphorylase: thiE.
Thiamine => Thiamin diphosphate. ATP + Thiamine <=> AMP + Thiamin diphosphate (R00619, EC 2.7.6.2). Catalysed by thiamine pyrophosphokinase: HPOK310_1180.
Thiamin diphosphate => Thiamin triphosphate. Thiamin diphosphate + ADP <=> Thiamin triphosphate + AMP (R11319, EC 2.7.4.3). Catalysed by adenylate kinase: adk (HPOK310_0722).
Thiamine => 4-Amino-5-hydroxymethyl-2-methylpyrimidine + 5-(2-Hydroxyethyl)-4-methylthiazole. Thiamine + H2O <=> 4-Amino-5-hydroxymethyl-2-methylpyrimidine + 5-(2-Hydroxyethyl)-4-methylthiazole + H+ (R02133, EC 3.5.99.2). Catalysed by thiaminase (transcriptional activator TenA): HPOK310_1178.
4-Amino-5-aminomethyl-2-methylpyrimidine => 4-Amino-5-hydroxymethyl-2-methylpyrimidine. 4-Amino-5-aminomethyl-2-methylpyrimidine + H2O <=> 4-Amino-5-hydroxymethyl-2-methylpyrimidine + Ammonia (R09993, EC 3.5.99.2). Catalysed by thiaminase (transcriptional activator TenA): HPOK310_1178.
D-Glyceraldehyde 3-phosphate + Pyruvate => 1-Deoxy-D-xylulose 5-phosphate. Pyruvate + D-Glyceraldehyde 3-phosphate <=> 1-Deoxy-D-xylulose 5-phosphate + CO2 (R05636, EC 2.2.1.7). Catalysed by 1-deoxy-D-xylulose-5-phosphate synthase: dxs (HPOK310_0356).
[Enzyme]-cysteine + L-Cysteine => [Enzyme]-S-sulfanylcysteine. [Enzyme]-cysteine + L-Cysteine <=> [Enzyme]-S-sulfanylcysteine + L-Alanine (R07460, EC 2.8.1.7). Catalysed by cysteine desulfurase: nifS (HPOK310_0226).

Name of this pathway: Thiamine metabolism - Helicobacter pylori OK310
KEGG pathway hpyl00730
Class: Metabolism > Metabolism of cofactors and vitamins

[Modules complete in this genome]
Thiamine salvage pathway, HMP/HET => TMP (M00899)
